Pentose and glucuronate interconversions in Bacillus cereus 03BB108
Subsystem of Bacillus_cereus_03BB108_SEED_model (yw595/SEED), a genome-scale metabolic model of Bacillus cereus 03BB108. It holds 3 reactions and 7 genes.
The model file names no subsystems; reactions are grouped by the subsystem or pathway that their identifiers have in BiGG, VMH, KEGG or MetaCyc, so a group may be only a fragment of its pathway.

reaction | equation | compartment | EC | gene rule | PMID
UTP:alpha-D-glucose-1-phosphate uridylyltransferase | UTP + Glucose-1-phosphate ⇌ PPi + UDP-glucose | cytosol | 2.7.7.9 | (peg.3187) or (peg.1538) | -
UDPglucose:NAD+ oxidoreductase | H2O + 2 NAD + UDP-glucose ⇌ 2 NADH + 3 H+ + UDPglucuronate | cytosol | 1.1.1.22 | (peg.3271) or (peg.3194) | -
L-Arabitol:NADP+ 1-oxidoreductase | NADP + L-Lyxitol ⇌ NADPH + H+ + L-Arabinose | cytosol | 1.1.1.21 | (peg.5230) or (peg.4824) or (peg.3800) | -